One subsystem of Path2Models BMID000000140623, a genome-scale metabolic model of Ruegeria pomeroyi (strain ATCC 700808 / DSM 15171 / DSS-3): 1 reaction and 4 genes.
The model assigns no subsystems; reactions are grouped by the KEGG pathway of their KEGG reaction, so a group may be only a fragment of its pathway. Arrows are two-way because the pipeline did not curate directions.

- H(+) + malonyl-CoA(5-) + ADP + phosphate <-> acetyl-CoA(4-) + ATP + bicarbonate in the intracellular. Acetyl-CoA:carbon-dioxide ligase (ADP-forming) (EC 6.4.1.2), encoded by SPO1010 or SPO1011 or SPO3616 or SPO3817. KEGG R00742.

Genes: SPO1010, SPO1011, SPO3616, SPO3817

Subsystem: Aflatoxin biosynthesis